Arginine and proline metabolism in an organism or community that the file does not name
Subsystem of E. coli iJR904 (bioasp/meneco-pp), a genome-scale metabolic model of an organism or community that the file does not name. It holds 41 reactions.
The model file names no subsystems; reactions are grouped by the subsystem or pathway that their identifiers have in BiGG, VMH, KEGG or MetaCyc, so a group may be only a fragment of its pathway.

reaction | equation | compartment | EC | gene rule | PMID
ACODA: Acetylornithine deacetylase | N2-Acetyl-L-ornithine + H2O → Acetate + Ornithine | cytosol | 3.5.1.14, 3.5.1.16 | - | -
OCBT: Ornithine carbamoyltransferase | Carbamoyl phosphate + Ornithine ⇌ H+ + citr-L + Phosphate | cytosol | 2.1.3.3 | - | -
ARGSS: Argininosuccinate synthase | asp-L + ATP C10H12N5O13P3 + citr-L → H+ + Diphosphate + N(omega)-(L-Arginino)succinate + AMP C10H12N5O7P | cytosol | 6.3.4.5 | - | -
ARGSL: Argininosuccinate lyase | N(omega)-(L-Arginino)succinate ⇌ arg-L + Fumarate | cytosol | 4.3.2.1 | - | -
ARGDC: Arginine decarboxylase | arg-L + H+ → CO2 + Agmatine | cytosol | 4.1.1.19 | - | -
AGMT: Agmatinase | Agmatine + H2O → Urea CH4N2O + Putrescine | cytosol | 3.5.3.11 | - | -
PTRCTA: Putrescine Transaminase | 2-Oxoglutarate + Putrescine → glu-L + 4-Aminobutanal | cytosol | 2.6.1.29, 2.6.1.82 | - | -
ABUTD: Aminobutyraldehyde dehydrogenase | 4-Aminobutanal + H2O + NAD+ → 2 H+ + 4-Aminobutanoate + NADH | cytosol | 1.2.1.-, 1.2.1.19, 1.2.1.3 | - | -
ABTA: 4-aminobutyrate transaminase | 4-Aminobutanoate + 2-Oxoglutarate → glu-L + Succinic semialdehyde | cytosol | 2.6.1.19 | - | -
ACGS: N-acetylglutamate synthase | Acetyl-CoA + glu-L → H+ + N-Acetyl-L-glutamate + CoA | cytosol | 2.3.1.1 | - | -
ACGK: Acetylglutamate kinase | N-Acetyl-L-glutamate + ATP C10H12N5O13P3 → ADP C10H12N5O10P2 + N-Acetyl-L-glutamyl 5-phosphate | cytosol | 2.7.2.8 | - | -
AGPR: N-acetyl-g-glutamyl-phosphate reductase | N-Acetyl-L-glutamate 5-semialdehyde + NADP+ + Phosphate ⇌ H+ + NADPH + N-Acetyl-L-glutamyl 5-phosphate | cytosol | 1.2.1.38 | - | -
ACOTA: Acetylornithine transaminase | N2-Acetyl-L-ornithine + 2-Oxoglutarate ⇌ glu-L + N-Acetyl-L-glutamate 5-semialdehyde | cytosol | 2.6.1.11 | - | -
NACODA: N-acetylornithine deacetylase | N-Acetyl-L-glutamate 5-semialdehyde + H2O → L-Glutamate 5-semialdehyde + Acetate | cytosol | - | - | -
G5SADs: L-glutamate 5-semialdehyde dehydratase (spontaneous) | L-Glutamate 5-semialdehyde → H+ + H2O + 1-Pyrroline-5-carboxylate | cytosol | - | - | -
P5CD: 1-pyrroline-5-carboxylate dehydrogenase | 1-Pyrroline-5-carboxylate + 2 H2O + NAD+ → H+ + glu-L + NADH | cytosol | 1.2.1.88, 1.5.1.12 | - | -
GLU5K: Glutamate 5-kinase | ATP C10H12N5O13P3 + glu-L → ADP C10H12N5O10P2 + L-Glutamate 5-phosphate | cytosol | 2.7.2.11 | - | -
G5SD: Glutamate-5-semialdehyde dehydrogenase | L-Glutamate 5-phosphate + H+ + NADPH → L-Glutamate 5-semialdehyde + NADP+ + Phosphate | cytosol | 1.2.1.41 | - | -
UNK3: 2-keto-4-methylthiobutyrate transamination | 2-keto-4-methylthiobutyrate + glu-L → 2-Oxoglutarate + met-L | cytosol | 2.6.1.5, 2.6.1.57 | - | -
ORNTA: Ornithine transaminase | 2-Oxoglutarate + Ornithine → L-Glutamate 5-semialdehyde + glu-L | cytosol | 2.6.1.13 | - | -
SOTA: Succinylornithine transaminase | 2-Oxoglutarate + N2-Succinyl-L-ornithine → glu-L + N2-Succinyl-L-glutamate 5-semialdehyde | cytosol | 2.6.1.81 | - | -
SGSAD: Succinylglutamic semialdehyde dehydrogenase | H2O + NAD+ + N2-Succinyl-L-glutamate 5-semialdehyde → 2 H+ + N2-Succinyl-L-glutamate + NADH | cytosol | 1.2.1.71 | - | -
SGDS: Succinylglutamate desuccinylase | H2O + N2-Succinyl-L-glutamate → Succinate + glu-L | cytosol | 3.5.1.96 | - | -
SSALx: Succinate-semialdehyde dehydrogenase (NAD) | H2O + NAD+ + Succinic semialdehyde → Succinate + 2 H+ + NADH | cytosol | 1.2.1.16, 1.2.1.24 | - | -
SSALy: Succinate-semialdehyde dehydrogenase (NADP) | H2O + NADP+ + Succinic semialdehyde → Succinate + 2 H+ + NADPH | cytosol | 1.2.1.16, 1.2.1.79 | - | -
SPMS: Spermidine synthase | S-Adenosylmethioninamine + Putrescine → H+ + 5-Methylthioadenosine + Spermidine | cytosol | 2.5.1.16 | - | -
MTAN: Methylthioadenosine nucleosidase | 5-Methylthioadenosine + H2O → Adenine + 5-Methylthio-D-ribose | cytosol | 3.2.2.16, 3.2.2.9 | - | -
GSPMDS: Glutathionylspermidine synthetase | ATP C10H12N5O13P3 + Reduced glutathione + Spermidine → ADP C10H12N5O10P2 + H+ + Glutathionylspermidine + Phosphate | cytosol | 6.3.1.8, 6.3.1.9 | - | -
GSPMDA: Glutathionylspermidine amidase | Glutathionylspermidine + H2O → Reduced glutathione + Spermidine | cytosol | 3.5.1.-, 3.5.1.78 | - | -
SPMDAT1: Spermidine acetyltransferase | Acetyl-CoA + Spermidine → H+ + N1-Acetylspermidine + CoA | cytosol | 2.3.1.57 | - | -
SPMDAT2: Spermidine acetyltransferase (N8) | Acetyl-CoA + Spermidine → H+ + N8-Acetylspermidine + CoA | cytosol | 2.3.1.57, 2.6.1.29 | - | -
AST: Arginine succinyltransferase | arg-L + Succinyl-CoA → N2-Succinyl-L-arginine + H+ + CoA | cytosol | 2.3.1.109 | - | -
SADH: Succinylarginine dihydrolase | 2 H2O + 2 H+ + N2-Succinyl-L-arginine → N2-Succinyl-L-ornithine + CO2 + 2 Ammonium | cytosol | 3.5.3.23 | - | -
ORNDC: Ornithine Decarboxylase | H+ + Ornithine → Putrescine + CO2 | cytosol | 4.1.1.17 | - | -
ADMDCr | S-Adenosyl-L-methionine + H+ ⇌ CO2 + S-Adenosylmethioninamine | cytosol | - | - | -
CBMK | ATP C10H12N5O13P3 + CO2 + Ammonium → ADP C10H12N5O10P2 + 2 H+ + Carbamoyl phosphate | cytosol | - | - | -
MTRI: 5-methylthioribose-1-phosphate isomerase | 5-Methylthio-5-deoxy-D-ribose 1-phosphate ⇌ 5-Methylthio-5-deoxy-D-ribulose 1-phosphate | cytosol | 5.3.1.23 | - | -
MDRPD: 5-Methylthio-5-deoxy-D-ribulose 1-phosphate dehydratase | 5-Methylthio-5-deoxy-D-ribulose 1-phosphate → H2O + 2,3-diketo-5-methylthio-1-phosphopentane | cytosol | 4.2.1.109 | - | -
DKMPPD: 2,3-diketo-5-methylthio-1-phosphopentane degradation reaction | 2,3-diketo-5-methylthio-1-phosphopentane + H2O + O2 → 2 H+ + 2-keto-4-methylthiobutyrate + Phosphate + Formate | cytosol | - | - | -
DKMPPD2: 2 3 diketo 5 methylthio 1 phosphopentane degradation reaction | 2,3-diketo-5-methylthio-1-phosphopentane + 3 H2O → 6 H+ + 2-keto-4-methylthiobutyrate + Phosphate + Formate | cytosol | - | - | -
PROD2: Proline dehydrogenase | FAD + pro-L → H+ + FADH2 + 1-Pyrroline-5-carboxylate | cytosol | 1.5.-.-, 1.5.99.8 | - | -